Generic genome-scale metabolic model of Homo sapiens (QuantitativeBiology/ai-hackathon-humangem): Glycosphingolipid biosynthesis-ganglio series
Organism: Homo sapiens
37 reactions and 25 genes.

- LacCer pool + UDP-N-acetyl-D-galactosamine -> GA2 + H+ + UDP in the cytosol. beta-1,4-N-acetyl-galactosaminyltransferase (LacCer pool) (EC 2.4.1.92), encoded by B4GALNT1.
- GA2 + UDP-galactose -> GA1 + H+ + UDP in the cytosol. beta-1,3-galactosyltransferase (GA2) (EC 2.4.1.62), encoded by B3GALT4.
- CMP-N-acetylneuraminate + GA1 -> CMP + GM1b + H+ in the cytosol. beta-galactoside alpha-2,3-sialyltransferase (CMP-N-acetylneuraminate) (EC 2.4.3.4), encoded by ST3GAL1 or ST3GAL4 or ST3GAL2.
- CMP-N-acetylneuraminate + GM1b -> CMP + GD1c + H+ in the cytosol. ST8 alpha-N-acetyl-neuraminide alpha-2,8-sialyltransferase (CMP-N-acetylneuraminate) (EC 2.4.99.-), encoded by ST8SIA5.
- CMP-N-acetylneuraminate + GM1b -> CMP + GD1a + H+ in the cytosol. ST6 N-acetylgalactosaminide alpha-2,6-sialyltransferase (CMP-N-acetylneuraminate) (EC 2.4.99.-, 2.4.3.7), encoded by ST6GALNAC5 or ST6GALNAC4 or ST6GALNAC6 or ST6GALNAC3.
- GD1a + H2O -> GM1 + N-acetylneuraminate in the cytosol. exo-alpha-sialidase (GD1a) (EC 3.2.1.18), encoded by NEU2 or NEU3 or NEU4 or NEU1.
- GM1 + H2O -> galactose + GM2 in the cytosol. beta-galactosidase (GM1) (EC 3.2.1.23), encoded by LCT and GLB1L and GLB1 and TMPPE.
- GM2 + H2O -> GM3 + N-acetylgalactosamine in the cytosol. beta-N-acetylhexosaminidase (GM2) (EC 3.2.1.52), encoded by HEXB or HEXD or HEXA.
- GM3 + H2O -> LacCer pool + N-acetylneuraminate in the cytosol. exo-alpha-sialidase (GM3) (EC 3.2.1.18), encoded by NEU2 or NEU3 or NEU4 or NEU1.
- CMP-N-acetylneuraminate + LacCer pool -> CMP + GM3 + H+ in the cytosol. ST3 beta-galactoside alpha-2,3-sialyltransferase (CMP-N-acetylneuraminate) (EC 2.4.3.9), encoded by ST3GAL5.
- GM3 + UDP-N-acetyl-D-galactosamine -> GM2 + H+ + UDP in the cytosol. beta-1,4-N-acetyl-galactosaminyltransferase (GM3) (EC 2.4.1.92), encoded by B4GALNT1.
- GM2 + UDP-galactose -> GM1 + H+ + UDP in the cytosol. beta-1,3-galactosyltransferase (GM2) (EC 2.4.1.62), encoded by B3GALT4.
- CMP-N-acetylneuraminate + GM1 -> CMP + GD1a + H+ in the cytosol. beta-galactoside alpha-2,3-sialyltransferase (CMP-N-acetylneuraminate) (EC 2.4.3.4), encoded by ST3GAL1 or ST3GAL4 or ST3GAL2.
- CMP-N-acetylneuraminate + GD1a -> CMP + GT1a + H+ in the cytosol. ST8 alpha-N-acetyl-neuraminide alpha-2,8-sialyltransferase (CMP-N-acetylneuraminate) (EC 2.4.99.-), encoded by ST8SIA5.
- CMP-N-acetylneuraminate + GT1a -> CMP + GQ1b + H+ in the cytosol. ST8 alpha-N-acetyl-neuraminide alpha-2,8-sialyltransferase (CMP-N-acetylneuraminate) (EC 2.4.3.8), encoded by ST8SIA1.
- GQ1b + H2O -> GT1b + N-acetylneuraminate in the cytosol. exo-alpha-sialidase (GQ1b) (EC 3.2.1.18), encoded by NEU2 or NEU3 or NEU4 or NEU1.
- GT1b + H2O -> GD1b + N-acetylneuraminate in the cytosol. exo-alpha-sialidase (GT1b) (EC 3.2.1.18), encoded by NEU2 or NEU3 or NEU4 or NEU1.
- CMP-N-acetylneuraminate + GD1b -> CMP + GT1b + H+ in the cytosol. beta-galactoside alpha-2,3-sialyltransferase (CMP-N-acetylneuraminate) (EC 2.4.3.4), encoded by ST3GAL1 or ST3GAL4 or ST3GAL2.
- CMP-N-acetylneuraminate + GT1b -> CMP + GQ1b + H+ in the cytosol. ST8 alpha-N-acetyl-neuraminide alpha-2,8-sialyltransferase (CMP-N-acetylneuraminate) (EC 2.4.99.-), encoded by ST8SIA5.
- CMP-N-acetylneuraminate + GT1b -> CMP + GQ1balpha + H+ in the cytosol. ST6 N-acetylgalactosaminide alpha-2,6-sialyltransferase (CMP-N-acetylneuraminate) (EC 2.4.99.-), encoded by ST6GALNAC6.
- CMP-N-acetylneuraminate + GD1a -> CMP + GT1aalpha + H+ in the cytosol. ST6 N-acetylgalactosaminide alpha-2,6-sialyltransferase (CMP-N-acetylneuraminate) (EC 2.4.99.-), encoded by ST6GALNAC6.
- CMP-N-acetylneuraminate + GD1a -> CMP + GT1b + H+ in the cytosol. ST8 alpha-N-acetyl-neuraminide alpha-2,8-sialyltransferase (CMP-N-acetylneuraminate) (EC 2.4.3.8), encoded by ST8SIA1.
- CMP-N-acetylneuraminate + GM1 -> CMP + GD1b + H+ in the cytosol. ST8 alpha-N-acetyl-neuraminide alpha-2,8-sialyltransferase (CMP-N-acetylneuraminate) (EC 2.4.3.8), encoded by ST8SIA1.
- GM2 + H2O -> GA2 + N-acetylneuraminate in the cytosol. exo-alpha-sialidase (GM2) (EC 3.2.1.18), encoded by NEU2 or NEU3 or NEU4 or NEU1.
- GA2 + H2O -> LacCer pool + N-acetylgalactosamine in the cytosol. beta-N-acetylhexosaminidase (GA2) (EC 3.2.1.52), encoded by HEXB or HEXD or HEXA.
- LacCer pool + PAPS <-> lactosylceramide sulfate + PAP in the cytosol. galactose-3-O-sulfotransferase (LacCer pool) (EC 2.8.2.11), encoded by GAL3ST1. PMID 1330860, 1330860, 1330860, 1330860.
- CMP-N-acetylneuraminate + GA2 -> CMP + GM2 + H+ in the cytosol. lactosylceramide alpha-2,3-sialyltransferase (CMP-N-acetylneuraminate) (EC 2.4.3.9), encoded by ST6GALNAC2 or ST3GAL5.
- CMP-N-acetylneuraminate + GM2 -> CMP + GD2 + H+ in the cytosol. ST8 alpha-N-acetyl-neuraminide alpha-2,8-sialyltransferase (CMP-N-acetylneuraminate) (EC 2.4.3.8), encoded by ST8SIA1.
- GD2 + UDP-galactose -> GD1b + H+ + UDP in the cytosol. beta-1,3-galactosyltransferase (GD2) (EC 2.4.1.62), encoded by B3GALT4.
- CMP-N-acetylneuraminate + GM3 -> CMP + GD3 + H+ in the cytosol. ST8 alpha-N-acetyl-neuraminide alpha-2,8-sialyltransferase (CMP-N-acetylneuraminate) (EC 2.4.3.8), encoded by ST8SIA1.
- GD3 + UDP-N-acetyl-D-galactosamine -> GD2 + H+ + UDP in the cytosol. beta-1,4-N-acetyl-galactosaminyltransferase (GD3) (EC 2.4.1.92), encoded by B4GALNT1.
- CMP-N-acetylneuraminate + GD3 -> CMP + GT3 + H+ in the cytosol. alpha-N-acetylneuraminate alpha-2,8-sialyltransferase (CMP-N-acetylneuraminate) (EC 2.4.3.8, 2.4.99.-), encoded by ST8SIA5 or ST8SIA1.
- GT3 + UDP-N-acetyl-D-galactosamine -> GT2 + H+ + UDP in the cytosol. beta-1,4-N-acetyl-galactosaminyltransferase (GT3) (EC 2.4.1.92), encoded by B4GALNT1.
- GT2 + UDP-galactose -> GT1c + H+ + UDP in the cytosol. beta-1,3-galactosyltransferase (GT2) (EC 2.4.1.62), encoded by B3GALT4.
- CMP-N-acetylneuraminate + GT1c -> CMP + GQ1c + H+ in the cytosol. ST6 N-acetylgalactosaminide alpha-2,6-sialyltransferase (CMP-N-acetylneuraminate) (EC 2.4.3.3), encoded by ST6GALNAC2.
- GA1 + H2O -> GA2 + galactose in the cytosol. beta-galactosidase (GA1) (EC 3.2.1.23), encoded by LCT and GLB1L and GLB1 and TMPPE.
- CMP-N-acetylneuraminate + GA1 -> CMP + GM1 + H+ in the cytosol. ST3 beta-galactoside alpha-2,3-sialyltransferase (CMP-N-acetylneuraminate) (EC 2.4.3.9), encoded by ST3GAL5.